One subsystem of Dermacoccus_nishinomiyaensis (opencobra/cobratoolbox), a genome-scale metabolic model of Dermacoccus nishinomiyaensis: 4 reactions and 4 genes.

1. Adenine Phosphoribosyltransferase, EC 2.4.2.7, 2.4.2.8
   Adenine + 5-Phospho-alpha-D-ribose 1-diphosphate → AMP + Diphosphate  (cytosol)
   Genes: g.244937.CDS.1880

2. Guanine Phosphoribosyltransferase, EC 2.4.2.22, 2.4.2.7, 2.4.2.8
   Guanine + 5-Phospho-alpha-D-ribose 1-diphosphate → GMP + Diphosphate  (cytosol)
   Genes: g.244937.CDS.2705

3. Hypoxanthine Phosphoribosyltransferase (Hypoxanthine), EC 2.4.2.8
   Hypoxanthine + 5-Phospho-alpha-D-ribose 1-diphosphate → IMP + Diphosphate  (cytosol)
   Genes: g.244937.CDS.2705

4. uracil phosphoribosyltransferase, EC 2.4.2.9
   5-Phospho-alpha-D-ribose 1-diphosphate + uracil → Diphosphate + UMP  (cytosol)
   Genes: (g.244937.CDS.1926 or g.244937.CDS.163) and g.244937.CDS.1926

Subsystem: Nucleotide salvage pathway